Cardiolipin Biosynthesis CL(18:2(9Z,12Z)/18:2(9Z,12Z)/18:2(9Z,12Z)/18:2(9Z,11Z)) (SMP0657587)

Organism: Rattus norvegicus
Category: Metabolite Pathway / Metabolic
Propagated by homology from SMP0217686

Description:
Cardiolipin (CL) is an important component of the inner mitochondrial membrane where it constitutes about 20% of the total lipid composition. It is essential for the optimal function of numerous enzymes that are involved in mitochondrial energy metabolism (Wikipedia). Cardiolipin biosynthesis occurs mainly in the mitochondria, but there also exists an alternative synthesis route for CDP-diacylglycerol that takes place in the endoplasmic reticulum. This second route may supplement this pathway. All membrane-localized enzymes are coloured dark green in the image. First, dihydroxyacetone phosphate (or glycerone phosphate) from glycolysis is used by the cytosolic enzyme glycerol-3-phosphate dehydrogenase [NAD(+)] to synthesize sn-glycerol 3-phosphate. Second, the mitochondrial outer membrane enzyme glycerol-3-phosphate acyltransferase esterifies an acyl-group to the sn-1 position of sn-glycerol 3-phosphate to form 1-acyl-sn-glycerol 3-phosphate (lysophosphatidic acid or LPA). Third, the enzyme 1-acyl-sn-glycerol-3-phosphate acyltransferase converts LPA into phosphatidic acid (PA or 1,2-diacyl-sn-glycerol 3-phosphate) by esterifying an acyl-group to the sn-2 position of the glycerol backbone. PA is then transferred to the inner mitochondrial membrane to continue cardiolipin synthesis. Fourth, magnesium-dependent phosphatidate cytidylyltransferase catalyzes the conversion of PA into CDP-diacylglycerol. Fifth, CDP-diacylglycerol--glycerol-3-phosphate 3-phosphatidyltransferase synthesizes phosphatidylglycerophosphate (PGP). Sixth, phosphatidylglycerophosphatase and protein-tyrosine phosphatase dephosphorylates PGP to form phosphatidylglycerol (PG). Last, cardiolipin synthase catalyzes the synthesis of cardiolipin by transferring a phosphatidyl group from a second CDP-diacylglycerol to PG. It requires a divalent metal cation cofactor.

References:
PMID 15057822, PMID 22673903, PMID 15489334, PMID 15632090